Inositol phosphate metabolism in Mycobacterium ulcerans
Subsystem of 1809.26 (emmamglass/ProbioticsAndWomensHealth), a genome-scale metabolic model of Mycobacterium ulcerans. It holds 4 reactions and 5 genes.
The model file names no subsystems; reactions are grouped by the subsystem or pathway that their identifiers have in BiGG, VMH, KEGG or MetaCyc, so a group may be only a fragment of its pathway.
Identifiers like mli:MULP_02184 are KEGG genes, often of other species, which seem to stand in for this genome's matching genes.

- Inositol 1-phosphate + H2O → L-Inositol + Phosphate in the cytosol. 1D-myo-Inositol 1-phosphate phosphohydrolase (EC 3.1.3.25), encoded by mli:MULP_02184 or mul:MUL_1577.
- Inositol 4-phosphate + H2O → Phosphate + L-Inositol in the cytosol. 1D-myo-Inositol 4-phosphate phosphohydrolase (EC 3.1.3.25), encoded by mli:MULP_02184 or mul:MUL_1577.
- Phytate + H2O ⇌ Inositol 1,2,4,5,6-pentakisphosphate + Phosphate in the cytosol. Myo-Inositol-Hexaphosphate 3-Phosphohydrolase (EC 3.1.3.62, 3.1.3.8), encoded by mno:Mnod_1936 or glp:Glo7428_1096.
- 2-Inosose → DKDI + H2O in the cytosol. 2,4,6/3,5-Pentahydroxycyclohexanone hydro-lyase (EC 4.2.1.44), encoded by kfv:AS188_10250.